# Phosphatidylcholine Biosynthesis PC(18:1(9Z)/18:4(6Z,9Z,12Z,15Z)) (SMP0086927, PW087946)

Organism: Rattus norvegicus
Category: Metabolite Pathway / Metabolic
Propagated by homology from PW015301

## Description
Phosphatidylcholines (PC) are a class of phospholipids that incorporate a phosphocholine headgroup into a diacylglycerol backbone. They are the most abundant phospholipid in eukaryotic cell membranes and has both structural and signalling roles. In eukaryotes, there exist two phosphatidylcholine biosynthesis pathways: the Kennedy pathway and the methylation pathway. The Kennedy pathway begins with the direct phosphorylation of free choline into phosphocholine followed by conversion into CDP-choline and subsequently phosphatidylcholine. It is the major synthesis route in animals. The methylation pathway involves the 3 successive methylations of phosphatidylethanolamine to form phosphatidylcholine. The first reaction of the Kennedy pathway involves the cytosol-localized enzyme choline/ethanolamine kinase catalyzing the conversion of choline into phosphocholine. Second, choline-phosphate cytidylyltransferase, localized to the endoplasmic reticulum membrane, catalyzes the conversion of phosphocholine to CDP-choline. Last, choline/ethanolaminephosphotransferase catalyzes phosphatidylcholine biosynthesis from CDP-choline. It requires either magnesium or manganese ions as cofactors. A parallel Kennedy pathway forms phosphatidylethanolamine from ethanolamine - the only difference being a different enzyme, ethanolamine-phosphate cytidylyltransferase, catalyzing the second step. Phosphatidylethanolamine is also synthesized from phosphatidylserine in the mitochondrial membrane by phosphatidylserine decarboxylase. Phosphatidylethanolamine funnels into the methylation pathway in which phosphatidylethanolamine N-methyltransferase (PEMT) then catalyzes three sequential N-methylation steps to convert phosphatidylethanolamine to phosphatidylcholine. PEMT uses S-adenosyl-L-methionine as a methyl donor.

## Steps
1. PS(18:1(9Z)/18:4(6Z,9Z,12Z,15Z)) => PE(18:1(9Z)/18:4(6Z,9Z,12Z,15Z)) + Carbon dioxide; catalysed by Phosphatidylserine decarboxylase proenzyme, mitochondrial (Pisd)
2. Transport: PE(18:1(9Z)/18:4(6Z,9Z,12Z,15Z)) [Endoplasmic Reticulum Membrane] => PE(18:1(9Z)/18:4(6Z,9Z,12Z,15Z)) [Mitochondrial membrane]
3. Transport: PE(18:1(9Z)/18:4(6Z,9Z,12Z,15Z)) [Mitochondrial Inner Membrane] => PE(18:1(9Z)/18:4(6Z,9Z,12Z,15Z)) [Mitochondrial membrane]
4. PE(18:1(9Z)/18:4(6Z,9Z,12Z,15Z)) + S-Adenosylmethionine => S-Adenosylhomocysteine + PE-NMe(18:1(9Z)/18:4(6Z,9Z,12Z,15Z)); catalysed by Phosphatidylethanolamine N-methyltransferase (Pemt)
5. PE-NMe(18:1(9Z)/18:4(6Z,9Z,12Z,15Z)) + S-Adenosylmethionine => PE-NMe2(18:1(9Z)/18:4(6Z,9Z,12Z,15Z)) + S-Adenosylhomocysteine; catalysed by Phosphatidylethanolamine N-methyltransferase (Pemt); EC 2.1.1.71
6. PE-NMe2(18:1(9Z)/18:4(6Z,9Z,12Z,15Z)) + S-Adenosylmethionine => S-Adenosylhomocysteine + PC(18:1(9Z)/18:4(6Z,9Z,12Z,15Z)); catalysed by Phosphatidylethanolamine N-methyltransferase (Pemt); EC 2.1.1.71
7. Transport: PC(18:1(9Z)/18:4(6Z,9Z,12Z,15Z)) [Endoplasmic Reticulum Membrane] => PC(18:1(9Z)/18:4(6Z,9Z,12Z,15Z)) [Mitochondrial membrane]
8. Ethanolamine + Adenosine triphosphate => Adenosine diphosphate + Hydrogen Ion + O-Phosphoethanolamine; catalysed by Choline/ethanolamine kinase (Chka); EC 2.7.1.82
9. Cytidine triphosphate + O-Phosphoethanolamine => CDP-Ethanolamine + Pyrophosphate; catalysed by Ethanolamine-phosphate cytidylyltransferase (Pcyt2); EC 2.7.7.14
10. CDP-Ethanolamine + DG(18:1(9Z)/18:4(6Z,9Z,12Z,15Z)/0:0) => Cytidine monophosphate + PE(18:1(9Z)/18:4(6Z,9Z,12Z,15Z)); catalysed by Cholinephosphotransferase 1 (Chpt1)
11. Choline + Adenosine triphosphate => Adenosine diphosphate + Phosphorylcholine; catalysed by Choline/ethanolamine kinase (Chka)
12. Cytidine triphosphate + Phosphorylcholine => CDP-Choline + Pyrophosphate; catalysed by Choline-phosphate cytidylyltransferase (Pcyt1a); EC 2.7.7.15
13. DG(18:1(9Z)/18:4(6Z,9Z,12Z,15Z)/0:0) + CDP-Choline => Cytidine monophosphate + Hydrogen Ion + PC(18:1(9Z)/18:4(6Z,9Z,12Z,15Z)); catalysed by Cholinephosphotransferase 1 (Chpt1)

## Proteins
Phosphatidylethanolamine N-methyltransferase (Pemt, Q08388); Phosphatidylserine decarboxylase proenzyme, mitochondrial (Pisd, D3ZAW2); Choline-phosphate cytidylyltransferase A (Pcyt1a, P19836); Ethanolamine-phosphate cytidylyltransferase (Pcyt2, O88637); Choline kinase alpha (Chka, Q01134); Cholinephosphotransferase 1 (Chpt1, Q66H21)

## Metabolites
Adenosine diphosphate; Adenosine triphosphate; CDP-Choline; CDP-Ethanolamine; Carbon dioxide; Choline; Cytidine monophosphate; Cytidine triphosphate; DG(18:1(9Z)/18:4(6Z,9Z,12Z,15Z)/0:0); Ethanolamine; Hydrogen Ion; O-Phosphoethanolamine; PC(18:1(9Z)/18:4(6Z,9Z,12Z,15Z)); PE(18:1(9Z)/18:4(6Z,9Z,12Z,15Z)); PE-NMe(18:1(9Z)/18:4(6Z,9Z,12Z,15Z)); PE-NMe2(18:1(9Z)/18:4(6Z,9Z,12Z,15Z)); PS(18:1(9Z)/18:4(6Z,9Z,12Z,15Z)); Phosphorylcholine; Pyrophosphate; S-Adenosylhomocysteine; S-Adenosylmethionine

## References
PMID 10493918, PMID 15489334, PMID 22673903, PMID 2166941, PMID 8381041